Pathway: Mismatch repair - Salmonella enterica subsp. enterica serovar Typhimurium 14028S
KEGG pathway seo03430
Organism: Salmonella enterica subsp. enterica serovar Typhimurium 14028S (Prokaryotes > Bacteria > Enterobacteria > Salmonella)
Genes are placed on KEGG's reference pathway by orthology. The organism may not use every step.
Class: Genetic Information Processing > Replication and repair

[Genes]
- mutS (STM14_3511): DNA mismatch repair protein [K03555]
- mutL (STM14_5240): DNA mismatch repair protein [K03572]
- mutH (STM14_3627): DNA mismatch repair protein [K03573]
- uvrD (STM14_4752): DNA-dependent helicase II [K03657; EC 5.6.2.4]
- sbcB (STM14_2559): exonuclease I [K01141; EC 3.1.11.1]
- xseA (STM14_3077): exodeoxyribonuclease VII large subunit [K03601; EC 3.1.11.6]
- xseB (STM14_0502): exodeoxyribonuclease VII small subunit [K03602; EC 3.1.11.6]
- exoX (STM14_2283): exodeoxyribonuclease X [K10857; EC 3.1.11.-]
- recJ (STM14_3674): ssDNA exonuclease RecJ [K07462; EC 3.1.-.-]
- ssb (STM14_5114): single-strand DNA-binding protein [K03111]
- ssbB (STM14_5587): single-strand binding protein [K03111]
- dnaE (STM14_0273): DNA polymerase III subunit alpha [K02337; EC 2.7.7.7]
- dnaN (STM14_4631): DNA polymerase III subunit beta [K02338; EC 2.7.7.7]
- dnaX (STM14_0569): DNA polymerase III subunits gamma and tau [K02343; EC 2.7.7.7]
- holA (STM14_0754): DNA polymerase III subunit delta [K02340; EC 2.7.7.7]
- holB (STM14_1374): DNA polymerase III subunit delta' [K02341; EC 2.7.7.7]
- dnaQ (STM14_0309): DNA polymerase III subunit epsilon [K02342; EC 2.7.7.7]
- holE (STM14_2281): DNA polymerase III subunit theta [K02345; EC 2.7.7.7]
- STM14_5586: putative inner membrane protein [K02345; EC 2.7.7.7]
- holC (STM14_5372): DNA polymerase III subunit chi [K02339; EC 2.7.7.7]
- holD (STM14_5475): DNA polymerase III subunit psi [K02344; EC 2.7.7.7]
- ligA (STM14_2982): NAD-dependent DNA ligase LigA [K01972; EC 6.5.1.2]
- ligB (STM14_4503): NAD-dependent DNA ligase LigB [K01972; EC 6.5.1.2]
- dam (STM14_4196): DNA adenine methylase [K06223; EC 2.1.1.72]
